Unassigned in Staphylococcus aureus subsp aureus 21342
Subsystem of AGORA2 Staphylococcus aureus subsp aureus 21342, a genome-scale metabolic model of Staphylococcus aureus subsp aureus 21342, version 2.01. It holds 5 reactions and 4 genes.

- ATP + H+ + Propionate -> Propinol adenylate + Diphosphate in the cytosol. Propanoate:CoA ligase (AMP-forming) irreversible, encoded by SA21342_RS04230.
- Propinol adenylate + CoA <-> AMP + H+ + Propanoyl-CoA in the cytosol. Propinol Adenylate:Coa Ligase (AMP-Forming) Ec:6.2.1.17 Ec:6.2.1.1, encoded by SA21342_RS04230. MetaNetX MNXR5630.
- ATP + D-glycerate -> 3-Phospho-D-glycerate + ADP + H+ in the cytosol. ATP:(R)-Glycerate 3-Phosphotransferase Ec:2.7.1.31, encoded by SA21342_RS09620 or SA21342_RS07010. MetaNetX MNXR2756.
- Isocitrate + NADP+ <-> oxalatosuccinate(3-) + H+ + NADPH in the cytosol. Isocitrate:NADP+ Oxidoreductase (Decarboxylating) Ec:1.1.1.42, encoded by SA21342_RS14900. KEGG R01899; MetaNetX MNXR105340.
- oxalatosuccinate(3-) + H+ -> 2-Oxoglutarate + CO2 in the cytosol. Oxalosuccinate:NADP+ Oxidoreductase (Decarboxylating) Ec:1.1.1.42, encoded by SA21342_RS14900. KEGG R00268; MetaNetX MNXR105305.

Genes: SA21342_RS14900, SA21342_RS04230, SA21342_RS09620, SA21342_RS07010